Glyoxylate and dicarboxylate metabolism in Mycobacterium gordonae
Subsystem of 1778.15 (emmamglass/ProbioticsAndWomensHealth), a genome-scale metabolic model of Mycobacterium gordonae. It holds 15 reactions and 51 genes.
The model file names no subsystems; reactions are grouped by the subsystem or pathway that their identifiers have in BiGG, VMH, KEGG or MetaCyc, so a group may be only a fragment of its pathway.
The model names genes by KEGG entries, such as mit:OCO_33630. These are probably homologs, not this organism's own genes.

1. CAT, EC 1.11.1.21, 1.11.1.6
   2 H2O2 -> 2 H2O + O2  (cytosol)
   Genes: mpa:MAP_1725c or mit:OCO_33630 or nfa:NFA_27070 or rsa:RSal33209_0845 or mthn:4412656_04451 or mshg:MSG_04711 or mrh:MycrhN_2091

2. ICL, EC 4.1.3.1
   D-threo-Isocitric acid <-> Glyoxalate + Succinate  (cytosol)
   Genes: mkn:MKAN_18250 or mshg:MSG_02708

3. D-Ribulose 1,5-bisphosphate carboxy-lyase (dimerizing), EC 4.1.1.-, 4.1.1.39
   D-Ribulose 1,5-bisphosphate + O2 -> 2 H+ + 3-Phosphoglycerate + 2-Phosphoglycolate  (cytosol)
   Genes: mll:B1R94_18940 or mcht:MCHIJ_47220

4. Phosphoglycolate Phosphatase, Glyoxysomal, EC 3.1.3.18
   2-Phosphoglycolate + H2O -> Glycolate + Phosphate  (cytosol)
   Genes: cgy:CGLY_10085 or bme:BMEI1446 or amih:CO731_04652 or mfj:MFLOJ_00680

5. (S)-2-Hydroxy-Acid Oxidase, EC 1.1.3.15
   O2 + Glycolate -> H2O2 + Glyoxalate  (cytosol)
   Genes: mir:OCQ_20230 or mkn:MKAN_06760

6. (2S)-ethylmalonyl-CoA epimerase, EC 5.1.99.1
   Ethylmalonyl-CoA <-> (2R)-ethylmalonyl-CoA  (cytosol)
   Genes: frp:AX769_17625 or kse:Ksed_09410 or mkn:MKAN_06270

7. (3R)-3-Hydroxybutanoyl-CoA hydro-lyase, EC 4.2.1.55
   (R)-3-Hydroxybutanoyl-CoA <-> H2O + Crotonyl-CoA  (cytosol)
   Genes: hoe:IMCC20628_00104 or mxa:MXAN_3019 or dwd:DSCW_55620 or gru:GCWB2_06260

8. Oxalate Decarboxylase, EC 4.1.1.2
   Oxalate + H+ -> CO2 + Formate  (cytosol)
   Genes: rpt:Rpal_1526 or mkn:MKAN_06580

9. Nad+ Oxidoreductase, EC 1.17.1.9, 1.2.1.2
   Formate + NAD -> NADH + CO2  (cytosol)
   Genes: tbc:A0O31_00025 or mfj:MFLOJ_34010 or mshg:MSG_00144 or rlu:RLEG12_29635 or ave:Arcve_0720 or mvq:MYVA_4223 or mshg:MSG_00145 or ttr:Tter_1538 or msm:MSMEG_3521

10. Formyltetrahydrofolate Hydrolase, EC 3.5.1.10
   H2O + 10-Formyltetrahydrofolate <-> Formate + H+ + Tetrahydrofolate  (cytosol)
   Genes: mtu:Rv2964

11. Aminomethyltransferase, EC 1.4.4.2, 1.8.1.4, 2.1.2.10
   Glycine + Tetrahydrofolate + NAD <-> 5-10-Methylenetetrahydrofolate + NADH + CO2 + NH3  (cytosol)
   Genes: sacc:EYD13_11790 or mhad:B586_10115 or nsl:BOX37_20080 or mshg:MSG_00681 or tos:Theos_0131 or mkn:MKAN_00345 or mav:MAV_2884 or gsb:GSUB_12350 or msd:MYSTI_06963 or nbr:O3I_019205 or cap:CLDAP_39200

12. Oxalate:CoA ligase (AMP-forming), EC 6.2.1.8
   ATP + CoA + Oxalate -> PPi + AMP + H+ + Oxalyl-CoA  (cytosol)
   Genes: shy:SHJG_1066

13. Oxalyl-Coa Carboxy-Lyase (Formyl-Coa-Forming), EC 4.1.1.8
   Oxalyl-CoA + H+ -> Formyl-CoA + CO2  (cytosol)
   Genes: mfj:MFLOJ_32610

14. (R)-3-Hydroxybutanoyl-CoA:NADP+ oxidoreductase, EC 1.1.1.36
   (R)-3-Hydroxybutanoyl-CoA + NADP <-> NADPH + H+ + Acetoacetyl-CoA  (cytosol)
   Genes: miv:C4E04_02890

15. rxn03440, EC 4.2.1.148
   L-erythro-3-Methylmalyl-CoA <-> H2O + Mesaconyl-CoA  (cytosol)
   Genes: cyy:CPC19_06535